One subsystem of Results_151012_glucose_0.25_iMM904_NADcorrected_1127_FTHFLm_YPD_g_m_n_c (tlawrence3/Tasmanian-Devil), a genome-scale metabolic model of Saccharomyces cerevisiae S288C: 9 reactions and 5 genes.
The model file names no subsystems; reactions are grouped by the subsystem or pathway that their identifiers have in BiGG, VMH, KEGG or MetaCyc, so a group may be only a fragment of its pathway.

1. 5 formethyltetrahydrofolate cyclo ligase  mitochondrial, EC 6.3.3.2
   5_Formyltetrahydrofolate => 5 10 Methenyltetrahydrofolate  (mitochondrion)

2. Methenyltetrahydrifikate cyclohydrolase  mitochondrial, EC 1.5.1.15, 3.5.4.9
   5 10 Methenyltetrahydrofolate <=> 10_Formyltetrahydrofolate  (mitochondrion)
   Genes: MIS1

3. Formate tetrahydrofolate ligase  mitochondrial irreversible, EC 6.3.4.3
   Formate + 5 6 7 8 Tetrahydrofolate <=> 10_Formyltetrahydrofolate  (mitochondrion)
   Genes: MIS1

4. Methylenetetrahydrofolate dehydrogenase  NADP   mitochondrial, EC 1.5.1.5
   5 10 Methylenetetrahydrofolate <=> 5 10 Methenyltetrahydrofolate  (mitochondrion)
   Genes: MIS1

5. Formate-tetrahydrofolate ligase, EC 6.3.4.3
   Formate + 5 6 7 8 Tetrahydrofolate => 10_Formyltetrahydrofolate  (cytosol)
   Genes: ADE3

6. Methenyltetrahydrofolate cyclohydrolase, EC 1.5.1.15, 3.5.4.9
   5 10 Methenyltetrahydrofolate <=> 10_Formyltetrahydrofolate  (cytosol)
   Genes: ADE3

7. Methylenetetrahydrofolate dehydrogenase (NADP), EC 1.5.1.5
   5 10 Methylenetetrahydrofolate <=> 5 10 Methenyltetrahydrofolate  (cytosol)
   Genes: ADE3

8. Methylenetetrahydrofolate dehydrogenase  NAD, EC 1.5.1.15
   5 10 Methylenetetrahydrofolate => 5 10 Methenyltetrahydrofolate  (cytosol)
   Genes: MTD1

9. 5 10 methylenetetrahydrofolatereductase  NADPH, EC 1.5.1.20
   5 10 Methylenetetrahydrofolate => 5_Methyltetrahydrofolate  (cytosol)
   Genes: MET12 or MET13

Genes: ADE3, MIS1, MTD1, MET12, MET13

Subsystem: Folate Metabolism